One subsystem of bin_027 (David-Lee86/min-com-choc), a genome-scale metabolic model of an organism or community that the file does not name: 6 reactions and 1 gene.

1. RXN-22250
   a palmitoyl-[acp] + α-Kdo-(2->4)-α-Kdo-(2->6)-lipid IVA (P. gingivalis) => P. gingivalis Kdo2-lipid A (penta-acylated, bis-phosphorylated) + a soluble [acyl-carrier protein]  (cytosol)
   Genes: bin_027_contig16_62661_63584_+

2. RXN-22253
   P. gingivalis Kdo2-lipid A (penta-acylated, bis-phosphorylated) + H2O => P. gingivalis Kdo2-lipid A (penta-acylated, 4'-dephosphorylated) + phosphate  (cytosol)

3. RXN-22251
   P. gingivalis Kdo2-lipid A (penta-acylated, 4'-dephosphorylated) + H2O => P. gingivalis Kdo2-lipid A (3-deacylated, 4'-dephosphorylated) + (3R)-3-hydroxyhexadecanoate + H+  (cytosol)

4. RXN-22252
   P. gingivalis Kdo2-lipid A (penta-acylated, 4'-dephosphorylated) + H2O => P. gingivalis Kdo2-lipid A (3'-deacylated, 4'-dephosphorylated) + (3R)-3-hydroxy-13-methyltetradecanoate + H+  (cytosol)

5. RXN-22262
   P. gingivalis Kdo2-lipid A (3'-deacylated, 4'-dephosphorylated) + H2O => P. gingivalis Kdo2-lipid A (3'-deacylated, non-phosphorylated) + phosphate  (cytosol)

6. RXN-22273
   P. gingivalis Kdo2-lipid A (penta-acylated, 4'-dephosphorylated) + H2O => P. gingivalis Kdo2-lipid A (penta-acylated, non-phosphorylated) + phosphate  (cytosol)

Subsystem: (Kdo)2-lipid A biosynthesis (P. gingivalis)